Tryptophan metabolism in Acinetobacter baumannii AB TG2018
Subsystem of AGORA2 Acinetobacter baumannii AB TG2018, a genome-scale metabolic model of Acinetobacter baumannii AB TG2018, version 2.01. It holds 11 reactions and 21 genes.

1. Acetyl Coenzyme A C-Acetyltransferase (ACACT1r), EC 2.3.1.9
   2 Acetyl-CoA <-> Acetoacetyl-CoA + CoA  (cytosol)
   Genes: (B771_RS0108445 or B771_RS0103355 or B771_RS0111450 or B771_RS0111405 or B771_RS0112035) or (B771_RS0109500 or B771_RS0109700 or B771_RS0111405 or B771_RS0103355 or B771_RS0108445 or B771_RS0112035 or B771_RS0111450 or B771_RS0101460)

2. anthranilate synthase (ANS), EC 4.1.3.27
   chorismate + L-glutamine -> anthranilate + L-glutamate + H+ + Pyruvate  (cytosol)
   Genes: 1221274.3.1586_1.peg or 1221274.3.2863_2.peg

3. anthranilate phosphoribosyltransferase (ANPRT), EC 2.4.2.18
   anthranilate + 5-Phospho-alpha-D-ribose 1-diphosphate -> Diphosphate + N-(5-Phospho-D-ribosyl)anthranilate  (cytosol)
   Genes: 1221274.3.2866_5.peg

4. phosphoribosylanthranilate isomerase (PRAI), EC 5.3.1.24
   N-(5-Phospho-D-ribosyl)anthranilate <-> 1-(2-Carboxyphenylamino)-1-deoxy-D-ribulose 5-phosphate  (cytosol)
   Genes: 1221274.3.2210_6.peg

5. indole-3-glycerol-phosphate synthase (IGPS), EC 4.1.1.48
   1-(2-Carboxyphenylamino)-1-deoxy-D-ribulose 5-phosphate + H+ -> C-(3-Indolyl)-glycerol 3-phosphate + CO2 + H2O  (cytosol)
   Genes: 1221274.3.2867_9.peg

6. tryptophan synthase (indoleglycerol phosphate) (TRPS1), EC 4.2.1.20
   C-(3-Indolyl)-glycerol 3-phosphate + L-serine -> Glyceraldehyde 3-phosphate + H2O + L-tryptophan  (cytosol)
   Genes: 1221274.3.2203_10.peg or 1221274.3.2209_11.peg

7. (1S,2R)-1-C-(indol-3-yl)glycerol 3-phosphate (TRPS3r), EC 4.2.1.20
   C-(3-Indolyl)-glycerol 3-phosphate <-> Glyceraldehyde 3-phosphate + Indole  (cytosol)
   Genes: B771_RS0111555 and B771_RS0111530

8. tryptophan synthase (indole) (TRPS2), EC 4.2.1.122, 4.2.1.20
   Indole + L-serine -> H2O + L-tryptophan  (cytosol)
   Genes: B771_RS0111530 and B771_RS0111555

9. anthranilate synthase 2 (ANS2), EC 4.1.3.27
   chorismate + Ammonium -> anthranilate + H2O + H+ + Pyruvate  (cytosol)
   Genes: B771_RS0108320 and B771_RS0114925

10. N-Formyl-L-Kynurenine Amidohydrolase (FKYNH), EC 3.5.1.9
   N-formyl-L-kynurenine + H2O -> L-kynurenine + Formate + H+  (cytosol)
   Genes: B771_RS0100835

11. 3-Hydroxy-L-Kynurenine Hydrolase (HKYNH), EC 3.7.1.3
   H2O + 3-hydroxy-L-kynurenine -> 3-hydroxyanthranilate + L-alanine  (cytosol)
   Genes: B771_RS0100825

Genes: B771_RS0108445, B771_RS0103355, B771_RS0111450, B771_RS0111405, B771_RS0112035, B771_RS0109500, B771_RS0109700, B771_RS0101460, 1221274.3.2866_5.peg, 1221274.3.1586_1.peg, 1221274.3.2863_2.peg, B771_RS0108320, B771_RS0114925, B771_RS0100835, B771_RS0100825, 1221274.3.2867_9.peg, 1221274.3.2210_6.peg, 1221274.3.2203_10.peg, 1221274.3.2209_11.peg, B771_RS0111530, B771_RS0111555